Exchange and demand reactions in Legionella pneumophila subsp. pneumophila
Subsystem of 91891.57 (emmamglass/PATHGENN), a genome-scale metabolic model of Legionella pneumophila subsp. pneumophila. It holds 41 reactions.

Boundary reactions, cytosol, both ways: Oxalosuccinate; Malonate; N2.

Boundary reactions, extracellular, both ways: Na+; H2O; L-Isoleucine; Pyridoxol; L-Cysteine; Mn2+; Riboflavin; Mg; L-Lysine; Cl-; BIOT; Ca2+; L-Threonine; L-Leucine; L-Tryptophan; L-Arginine; PAN; Fe2+; Co2+; Folate; L-Tyrosine; K+; L-Methionine; Phosphate; L-Alanine; L-Asparagine; L-Aspartate; L-Glutamine; L-Glutamate; Glycine; L-Histidine; L-Phenylalanine; L-Proline; L-Serine; L-Valine; D-Glucose; HYXN.

Boundary reactions, cytosol, leaves the system: Biomass.